Organism: Bos taurus
Category: Metabolic
Propagated by homology from PW022356

Summary:
A triglyceride (TG, triacylglycerol, TAG, or triacylglyceride) is an ester derived from glycerol and three fatty acids. Triglycerides are the main constituents of body fat in humans and other animals, as well as vegetable fat. They are also present in the blood to enable the bidirectional transference of adipose fat and blood glucose from the liver, and are a major component of human skin oils (Wikipedia). De novo biosynthesis of triglycerides is also known as the phosphatidic acid pathway, and it is mainly associated with the liver and adipose tissue. All membrane-localized enzymes are coloured dark green in the image. First, dihydroxyacetone phosphate (or glycerone phosphate) from glycolysis is used by the cytosolic enzyme glycerol-3-phosphate dehydrogenase [NAD(+)] to synthesize sn-glycerol 3-phosphate. Second, the mitochondrial outer membrane enzyme glycerol-3-phosphate acyltransferase esterifies an acyl-group to the sn-1 position of sn-glycerol 3-phosphate to form 1-acyl-sn-glycerol 3-phosphate (lysophosphatidic acid or LPA). The next three steps are localized to the endoplasmic reticulum membrane. The enzyme 1-acyl-sn-glycerol-3-phosphate acyltransferase converts LPA into phosphatidic acid (1,2-diacyl-sn-glycerol 3-phosphate) by esterifying an acyl-group to the sn-2 position of the glycerol backbone. Next, magnesium-dependent phosphatidate phosphatase catalyzes the conversion of phosphatidic acid into diacylglycerol. Last, the enzyme diacylglycerol O-acyltransferase synthesizes triacylglycerol from diacylglycerol and a fatty acyl-CoA.

Reactions:
1. NADH + Dihydroxyacetone phosphate + Hydrogen Ion => NAD + Glycerol 3-phosphate; catalysed by Glycerol-3-phosphate dehydrogenase [NAD(+)], cytoplasmic (GPD1)
2. Palmitoleyl-CoA + Glycerol 3-phosphate => Coenzyme A + LPA(16:1(9Z)/0:0); catalysed by Dihydroxyacetone phosphate acyltransferase (GNPAT)
3. Transport: LPA(16:1(9Z)/0:0) [Mitochondrial Outer Membrane] => LPA(16:1(9Z)/0:0) [Endoplasmic Reticulum Membrane]
4. LPA(16:1(9Z)/0:0) + Arachidonyl-CoA => Coenzyme A + PA(16:1(9Z)/20:4(5Z,8Z,11Z,14Z)); catalysed by 1-acyl-sn-glycerol-3-phosphate acyltransferase alpha (AGPAT1)
5. Water + PA(16:1(9Z)/20:4(5Z,8Z,11Z,14Z)) => DG(16:1(9Z)/20:4(5Z,8Z,11Z,14Z)/0:0) + Phosphate; catalysed by Lipin 1 (LPIN1)
6. DG(16:1(9Z)/20:4(5Z,8Z,11Z,14Z)/0:0) + Erucoyl-CoA => Coenzyme A + TG(16:1(9Z)/20:4(5Z,8Z,11Z,14Z)/22:1(13Z)); catalysed by Diacylglycerol O-acyltransferase 1 (DGAT1)

Linked pathways:
Glycolysis via Dihydroxyacetone phosphate

Proteins:
Glycerol-3-phosphate dehydrogenase [NAD(+)], cytoplasmic (GPD1, Q5EA88); Dihydroxyacetone phosphate acyltransferase (GNPAT, A4IF87); Lipin 1 (LPIN1, E1BPE8); Diacylglycerol O-acyltransferase 1 (DGAT1, Q8MK44); 1-acyl-sn-glycerol-3-phosphate acyltransferase alpha (AGPAT1, Q95JH2)

Metabolites:
Arachidonyl-CoA; Coenzyme A; DG(16:1(9Z)/20:4(5Z,8Z,11Z,14Z)/0:0); Dihydroxyacetone phosphate; Erucoyl-CoA; Glycerol 3-phosphate; Hydrogen Ion; LPA(16:1(9Z)/0:0); NAD; NADH; PA(16:1(9Z)/20:4(5Z,8Z,11Z,14Z)); Palmitoleyl-CoA; Phosphate; TG(16:1(9Z)/20:4(5Z,8Z,11Z,14Z)/22:1(13Z)); Water

References:
PMID 8944226

Pathway: De Novo Triacylglycerol Biosynthesis TG(16:1(9Z)/20:4(5Z,8Z,11Z,14Z)/22:1(13Z)) (SMP0074473, PW075489)